Methionine Metabolism in Saccharomyces cerevisiae S288C
Subsystem of Results_151006_Aerobic_0.25_iMM904_NADcorrected_1127_FTHFLm_g_m_n_c (tlawrence3/Tasmanian-Devil), a genome-scale metabolic model of Saccharomyces cerevisiae S288C. It holds 9 reactions and 10 genes.
The model file names no subsystems; reactions are grouped by the subsystem or pathway that their identifiers have in BiGG, VMH, KEGG or MetaCyc, so a group may be only a fragment of its pathway.

1. Adenosylhomocysteinase, EC 3.3.1.1
   S Adenosyl L homocysteine → Adenosine + L_Homocysteine  (cytosol)
   Genes: SAH1

2. Cystathionine beta synthase, EC 4.2.1.22
   L_Homocysteine + L_Serine → L_Cystathionine  (cytosol)
   Genes: CYS4

3. Cystathionine g lyase, EC 4.4.1.1
   L_Cystathionine → 2_Oxobutanoate + L_Cysteine  (cytosol)
   Genes: CYS3

4. Metb1 (rev), EC 2.5.1.48
   O Acetyl L homoserine + L_Cysteine → Acetate + L_Cystathionine  (cytosol)
   Genes: STR2

5. Methionine synthase, EC 2.1.1.13
   5_Methyltetrahydrofolate + L_Homocysteine → L_Methionine + 5 6 7 8 Tetrahydrofolate  (cytosol)
   Genes: MET6

6. Methionine adenosyltransferase, EC 2.5.1.6
   AMP + L_Methionine → S Adenosyl L methionine  (cytosol)
   Genes: SAM2 or SAM1

7. Cystathione b lyase  peroxisomal, EC 4.4.1.8
   L_Cystathionine → L_Homocysteine + Pyruvate  (peroxisome)
   Genes: STR3

8. Homoserine O trans acetylase, EC 2.3.1.31
   Acetyl_CoA + L_Homoserine ⇌ O Acetyl L homoserine + Coenzyme_A  (cytosol)
   Genes: MET2

9. O acetylhomoserine  thiol  lyase, EC 2.5.1.49
   O Acetyl L homoserine → Acetate + L_Homocysteine  (cytosol)
   Genes: MET17

Genes: SAH1, MET17, CYS3, STR3, CYS4, MET2, SAM2, SAM1, STR2, MET6